# Cysteine and methionine metabolism - Microbacterium sp. BH-3-3-3
KEGG pathway mih00270
Organism: Microbacterium sp. BH-3-3-3 (Prokaryotes > Bacteria > Actinomycetota > Microbacterium)
Projected from a reference pathway through KEGG orthologs, so not all of it need apply to this organism.
Class: Metabolism > Amino acid metabolism

Methionine biosynthesis, aspartate => homoserine => methionine (module M00017, complete in this genome)
Step 1: L-Aspartate => 4-Phospho-L-aspartate. ATP + L-Aspartate <=> ADP + 4-Phospho-L-aspartate (R00480, EC 2.7.2.4). Catalysed by aspartate kinase: BJP65_13550.
Step 2: 4-Phospho-L-aspartate => L-Aspartate 4-semialdehyde. L-Aspartate 4-semialdehyde + Orthophosphate + NADP+ <=> 4-Phospho-L-aspartate + NADPH + H+ (R02291, EC 1.2.1.11). Catalysed by aspartate-semialdehyde dehydrogenase: BJP65_13555.
Step 3: L-Aspartate 4-semialdehyde <=> L-Homoserine. L-Homoserine + NAD+ <=> L-Aspartate 4-semialdehyde + NADH + H+ (R01773, EC 1.1.1.3). Catalysed by homoserine dehydrogenase: BJP65_04065. Alternatively: L-Homoserine + NADP+ <=> L-Aspartate 4-semialdehyde + NADPH + H+ (R01775, EC 1.1.1.3). Catalysed by homoserine dehydrogenase: BJP65_04065.
Step 4: L-Homoserine <=> O-Succinyl-L-homoserine. Succinyl-CoA + L-Homoserine <=> CoA + O-Succinyl-L-homoserine (R01777, EC 2.3.1.46). Catalysed by homoserine O-acetyltransferase/O-succinyltransferase: BJP65_04340.
Step 5: O-Succinyl-L-homoserine => L-Cystathionine. O-Succinyl-L-homoserine + L-Cysteine <=> L-Cystathionine + Succinate (R03260, EC 2.5.1.48). Catalysed by cystathionine gamma-synthase: BJP65_12760.
Step 6: From the product of step 3: L-Homoserine => O-Phospho-L-homoserine. ATP + L-Homoserine <=> ADP + O-Phospho-L-homoserine (R01771, EC 2.7.1.39). Catalysed by homoserine kinase: BJP65_04055.
Step 7: O-Phospho-L-homoserine => L-Cystathionine. Reaction R13363. No gene is listed for this step.
Step 8: L-Cystathionine => L-Homocysteine. L-Cystathionine + H2O <=> L-Homocysteine + Ammonia + Pyruvate (R01286, EC 4.4.1.13). Catalysed by cysteine-S-conjugate beta-lyase: BJP65_02070.
Step 9: L-Homocysteine => L-Methionine. 5-Methyltetrahydropteroyltri-L-glutamate + L-Homocysteine <=> Tetrahydropteroyltri-L-glutamate + L-Methionine (R04405, EC 2.1.1.14). Catalysed by 5-methyltetrahydropteroyltriglutamate--homocysteine methyltransferase: BJP65_13790.

Methionine degradation (module M00035, complete in this genome)
Step 1: L-Methionine => S-Adenosyl-L-methionine. Orthophosphate + Diphosphate + S-Adenosyl-L-methionine <=> ATP + L-Methionine + H2O (R00177, EC 2.5.1.6). Catalysed by S-adenosylmethionine synthetase: BJP65_01570.
Step 2: S-Adenosyl-L-methionine => S-Adenosyl-L-homocysteine. S-Adenosyl-L-methionine + DNA cytosine <=> S-Adenosyl-L-homocysteine + 5-Methylcytosine in DNA (R04858, EC 2.1.1.37). Catalysed by DNA (cytosine-5)-methyltransferase 1: BJP65_09265.
Step 3: S-Adenosyl-L-homocysteine => L-Homocysteine. S-Adenosyl-L-homocysteine + H2O <=> Adenosine + L-Homocysteine (R00192, EC 3.13.2.1). Catalysed by adenosylhomocysteinase: BJP65_09160.
Step 4: L-Serine + L-Homocysteine => L-Cystathionine. L-Serine + L-Homocysteine <=> L-Cystathionine + H2O (R01290, EC 4.2.1.22). Catalysed by cystathionine beta-synthase: BJP65_12755.

Cysteine biosynthesis, serine => cysteine (module M00021, complete in this genome)
Step 1: L-Serine <=> O-Acetyl-L-serine. L-Serine + Acetyl-CoA <=> O-Acetyl-L-serine + CoA (R00586, EC 2.3.1.30). Catalysed by serine O-acetyltransferase: BJP65_04035.
Step 2: O-Acetyl-L-serine + Hydrogen sulfide => L-Cysteine. O-Acetyl-L-serine + Hydrogen sulfide <=> L-Cysteine + Acetate (R00897, EC 2.5.1.47). Catalysed by cysteine synthase: BJP65_04030.

Cysteine biosynthesis, methionine => cysteine (module M00609, partly present)
Step 1: L-Methionine => S-Adenosyl-L-methionine. Reaction R00177 (BJP65_01570), as in step 1 of module M00035.
Step 2: S-Adenosyl-L-methionine => S-Adenosyl-L-homocysteine. Reaction R10404. No gene is listed for this step.
Step 3: S-Adenosyl-L-homocysteine => S-Ribosyl-L-homocysteine. S-Adenosyl-L-homocysteine + H2O <=> S-Ribosyl-L-homocysteine + Adenine (R00194, EC 3.2.2.9). Catalysed by adenosylhomocysteine nucleosidase: BJP65_12280.
Step 4: S-Ribosyl-L-homocysteine => L-Homocysteine. S-Ribosyl-L-homocysteine <=> (S)-4,5-Dihydroxypentane-2,3-dione + L-Homocysteine (R01291, EC 4.4.1.21). Catalysed by S-ribosylhomocysteine lyase: BJP65_02000.
Step 5: L-Homocysteine => L-Cystathionine. Reaction R10305. No gene is listed for this step.
Step 6: L-Cystathionine <=> L-Cysteine. Reaction R01001. No gene is listed for this step.

Further reactions
  5'-Methylthioadenosine => 5-Methylthio-D-ribose. 5'-Methylthioadenosine + H2O <=> Adenine + 5-Methylthio-D-ribose (R01401, EC 3.2.2.9). Catalysed by adenosylhomocysteine nucleosidase: BJP65_12280.
  S-Methyl-5-thio-D-ribulose 1-phosphate => 2,3-Diketo-5-methylthiopentyl-1-phosphate. S-Methyl-5-thio-D-ribulose 1-phosphate <=> 2,3-Diketo-5-methylthiopentyl-1-phosphate + H2O (R07392, EC 4.2.1.109). Catalysed by methylthioribulose-1-phosphate dehydratase: BJP65_10700.
  2,3-Diketo-5-methylthiopentyl-1-phosphate => 1,2-Dihydroxy-5-(methylthio)pent-1-en-3-one. 2,3-Diketo-5-methylthiopentyl-1-phosphate + H2O <=> 1,2-Dihydroxy-5-(methylthio)pent-1-en-3-one + Orthophosphate (R07395, EC 3.1.3.77). Catalysed by enolase-phosphatase E1: BJP65_10705.
  1,2-Dihydroxy-5-(methylthio)pent-1-en-3-one => 4-Methylthio-2-oxobutanoic acid. 1,2-Dihydroxy-5-(methylthio)pent-1-en-3-one + Oxygen <=> 4-Methylthio-2-oxobutanoic acid + Formate (R07364, EC 1.13.11.54). Catalysed by 1,2-dihydroxy-3-keto-5-methylthiopentene dioxygenase: BJP65_10695.
  Methanethiol => L-Methionine. O-Acetyl-L-homoserine + Methanethiol <=> L-Methionine + Acetate (R00651, EC 2.5.1.49). Catalysed by O-acetylhomoserine (thiol)-lyase: BJP65_04325, BJP65_16050, BJP65_09110.
  5'-Methylthioadenosine => 5'-S-Methyl-5'-thioinosine. 5'-Methylthioadenosine + H2O <=> 5'-S-Methyl-5'-thioinosine + Ammonia (R09660, EC 3.5.4.31). Catalysed by 5-methylthioadenosine/S-adenosylhomocysteine deaminase: BJP65_07760.
  1,2-Dihydroxy-5-(methylthio)pent-1-en-3-one => 3-(Methylthio)propanoate. 1,2-Dihydroxy-5-(methylthio)pent-1-en-3-one + Oxygen <=> 3-(Methylthio)propanoate + Formate + CO (R07363, EC 1.13.11.53). Catalysed by 1,2-dihydroxy-3-keto-5-methylthiopentene dioxygenase: BJP65_10695.
  L-Homocysteine => L-Methionine. S-Methyl-L-methionine + L-Homocysteine <=> 2 L-Methionine (R11063, EC 2.1.1.10). Catalysed by homocysteine S-methyltransferase: BJP65_11995.
  S-Inosyl-L-homocysteine => S-Adenosyl-L-homocysteine. S-Adenosyl-L-homocysteine + H2O <=> S-Inosyl-L-homocysteine + Ammonia (R00193, EC 3.5.4.28). Catalysed by 5-methylthioadenosine/S-adenosylhomocysteine deaminase: BJP65_07760.
  L-Homoserine => O-Acetyl-L-homoserine. Acetyl-CoA + L-Homoserine <=> CoA + O-Acetyl-L-homoserine (R01776, EC 2.3.1.31). Catalysed by homoserine O-acetyltransferase/O-succinyltransferase: BJP65_04340.
  O-Acetyl-L-homoserine => L-Homocysteine. O-Acetyl-L-homoserine + Hydrogen sulfide <=> L-Homocysteine + Acetate (R01287, EC 2.5.1.49). Catalysed by O-acetylhomoserine (thiol)-lyase: BJP65_04325, BJP65_16050, BJP65_09110.
  O-Acetyl-L-homoserine => L-Homocysteine. O-Acetyl-L-homoserine + Thiosulfate + Thioredoxin + H+ <=> L-Homocysteine + Sulfite + Thioredoxin disulfide + Acetate (R02026). Catalysed by cystathionine gamma-synthase: BJP65_12760; O-acetylhomoserine (thiol)-lyase: BJP65_04325, BJP65_16050, BJP65_09110.
  O-Acetyl-L-homoserine => L-Cystathionine. O-Acetyl-L-homoserine + L-Cysteine <=> L-Cystathionine + Acetate (R03217, EC 2.5.1.48). Catalysed by cystathionine gamma-synthase: BJP65_12760.
  O-Succinyl-L-homoserine => 2-Oxobutanoate. O-Succinyl-L-homoserine + H2O <=> 2-Oxobutanoate + Succinate + Ammonia (R00999, EC 2.5.1.48). Catalysed by cystathionine gamma-synthase: BJP65_12760.
  2-Oxobutanoate <=> (S)-2-Aminobutanoate. (S)-2-Aminobutanoate + 2-Oxoglutarate <=> 2-Oxobutanoate + L-Glutamate (R10991, EC 2.6.1.42). Catalysed by branched-chain amino acid aminotransferase: BJP65_15940.
  O-Succinyl-L-homoserine => L-Homocysteine. O-Succinyl-L-homoserine + Hydrogen sulfide <=> L-Homocysteine + Succinate (R01288, EC 2.5.1.48). Catalysed by cystathionine gamma-synthase: BJP65_12760.
  L-Cysteine <=> Pyruvate. L-Cysteine + H2O <=> Hydrogen sulfide + Pyruvate + Ammonia (R00782, EC 4.4.1.13). Catalysed by cysteine-S-conjugate beta-lyase: BJP65_02070.
  3-Sulfino-L-alanine => 3-Sulfinylpyruvate. 3-Sulfino-L-alanine + 2-Oxoglutarate <=> 3-Sulfinylpyruvate + L-Glutamate (R02619, EC 2.6.1.1). Catalysed by aspartate aminotransferase: BJP65_12790.
  Mercaptopyruvate => 3-Mercaptolactate. 3-Mercaptolactate + NAD+ <=> Mercaptopyruvate + NADH + H+ (R03104, EC 1.1.1.27). Catalysed by L-lactate dehydrogenase: BJP65_06960.
  Mercaptopyruvate => Pyruvate. Mercaptopyruvate + Thioredoxin <=> Hydrogen sulfide + Pyruvate + Thioredoxin disulfide (R03105, EC 2.8.1.2). Catalysed by thiosulfate/3-mercaptopyruvate sulfurtransferase: BJP65_01260, BJP65_12170.
  L-Cysteine <=> Mercaptopyruvate. L-Cysteine + 2-Oxoglutarate <=> Mercaptopyruvate + Glutamate (R00896, EC 2.6.1.1). Catalysed by aspartate aminotransferase: BJP65_12790.
  L-Cysteate <=> 3-Sulfopyruvate. L-Cysteate + 2-Oxoglutarate <=> 3-Sulfopyruvate + L-Glutamate (R02433, EC 2.6.1.1). Catalysed by aspartate aminotransferase: BJP65_12790.
  L-Cystine => Thiocysteine. L-Cystine + H2O <=> Pyruvate + Ammonia + Thiocysteine (R02408, EC 4.4.1.13). Catalysed by cysteine-S-conjugate beta-lyase: BJP65_02070.
  L-Serine => Dehydroalanine. L-Serine <=> Dehydroalanine + H2O (R00590, EC 4.3.1.17). Catalysed by L-serine dehydratase: BJP65_12080.
  O-Phospho-L-serine <=> 3-Phosphonooxypyruvate. O-Phospho-L-serine + 2-Oxoglutarate <=> 3-Phosphonooxypyruvate + L-Glutamate (R04173, EC 2.6.1.52). Catalysed by phosphoserine aminotransferase: BJP65_14150.
  3-Phosphonooxypyruvate <=> 3-Phospho-D-glycerate. 3-Phospho-D-glycerate + NAD+ <=> 3-Phosphonooxypyruvate + NADH + H+ (R01513, EC 1.1.1.95). Catalysed by D-3-phosphoglycerate dehydrogenase / 2-oxoglutarate reductase: BJP65_15920, BJP65_10710.
  O-Phospho-L-serine => L-Cysteine. O-Phospho-L-serine + Hydrogen sulfide <=> L-Cysteine + Orthophosphate (R07274, EC 2.5.1.47). Catalysed by cysteine synthase: BJP65_04030.

Modules complete in this genome
  Cysteine biosynthesis, serine => cysteine (M00021)
  Methionine degradation (M00035)
  Methionine biosynthesis, aspartate => homoserine => methionine (M00017)
